Cardiolipin Biosynthesis CL(i-13:0/a-25:0/i-13:0/a-13:0) (SMP0056688, PW057606)

Organism: Homo sapiens
Category: Disease

Summary
Cardiolipin (CL) is an important component of the inner mitochondrial membrane where it constitutes about 20% of the total lipid composition. It is essential for the optimal function of numerous enzymes that are involved in mitochondrial energy metabolism. (Wikipedia) Cardiolipin biosynthesis occurs mainly in the mitochondria, but there also exists an alternative synthesis route for CDP-diacylglycerol that takes place in the endoplasmic reticulum. This second route may supplement this pathway. All membrane-localized enzymes are coloured dark green in the image. First, dihydroxyacetone phosphate (or glycerone phosphate) from glycolysis is used by the cytosolic enzyme glycerol-3-phosphate dehydrogenase [NAD(+)] to synthesize sn-glycerol 3-phosphate. Second, the mitochondrial outer membrane enzyme glycerol-3-phosphate acyltransferase esterifies an acyl-group to the sn-1 position of sn-glycerol 3-phosphate to form 1-acyl-sn-glycerol 3-phosphate (lysophosphatidic acid or LPA). Third, the enzyme 1-acyl-sn-glycerol-3-phosphate acyltransferase converts LPA into phosphatidic acid (PA or 1,2-diacyl-sn-glycerol 3-phosphate) by esterifying an acyl-group to the sn-2 position of the glycerol backbone. PA is then transferred to the inner mitochondrial membrane to continue cardiolipin synthesis. Fourth, magnesium-dependent phosphatidate cytidylyltransferase catalyzes the conversion of PA into CDP-diacylglycerol. Fifth, CDP-diacylglycerol--glycerol-3-phosphate 3-phosphatidyltransferase synthesizes phosphatidylglycerophosphate (PGP). Sixth, phosphatidylglycerophosphatase and protein-tyrosine phosphatase dephosphorylates PGP to form phosphatidylglycerol (PG). Last, cardiolipin synthase catalyzes the synthesis of cardiolipin by transferring a phosphatidyl group from a second CDP-diacylglycerol to PG. It requires a divalent metal cation cofactor. Newly synthesized cardiolipins undergo remodeling, a process carried out by the enzyme tafazzin. A mutated tafazzin gene disrupts this post-synthetic remodeling and causes Barth syndrome (BTHS), an X-linked human disease (PMID: 16973164). BTHS patients seem to lack acyl specificity and consequently, many potential cardiolipin species can exist (PMID: 16226238).

Steps
1. NADH + Dihydroxyacetone phosphate + Hydrogen Ion => NAD + Glycerol 3-phosphate; enzyme: Glycerol-3-phosphate dehydrogenase [NAD(+)], cytoplasmic (GPD1)
2. Isotridecanoyl-CoA + Glycerol 3-phosphate => Coenzyme A + LPA(i-13:0/0:0); enzyme: Glycerol-3-phosphate acyltransferase 1, mitochondrial (GPAM)
3. LPA(i-13:0/0:0) + Anteisopentacosanoyl-CoA => Coenzyme A + PA(i-13:0/a-25:0); enzyme: 1-acyl-sn-glycerol-3-phosphate acyltransferase epsilon (AGPAT5)
4. Cytidine triphosphate + PA(i-13:0/a-25:0) => CDP-DG(i-13:0/a-25:0) + Pyrophosphate; enzyme: Phosphatidate cytidylyltransferase 2 (CDS2); EC 2.7.7.41
5. CDP-DG(i-13:0/a-25:0) + Glycerol 3-phosphate => Cytidine monophosphate + PGP(i-13:0/a-25:0); enzyme: CDP-diacylglycerol--glycerol-3-phosphate 3-phosphatidyltransferase, mitochondrial (PGS1); EC 2.7.8.5
6. Water + PGP(i-13:0/a-25:0) => PG(i-13:0/a-25:0) + Phosphate; enzyme: Phosphatidylglycerophosphatase and protein-tyrosine phosphatase 1 (PTPMT1)
7. CDP-DG(i-13:0/a-13:0) + PG(i-13:0/a-25:0) => Cytidine monophosphate + CL(i-13:0/a-25:0/i-13:0/a-13:0); enzyme: Cardiolipin synthase (CRLS1)

Linked pathways
Glycolysis via Dihydroxyacetone phosphate

Proteins
Phosphatidate cytidylyltransferase 2 (CDS2, O95674); Cardiolipin synthase (CRLS1, Q9UJA2); CDP-diacylglycerol--glycerol-3-phosphate 3-phosphatidyltransferase, mitochondrial (PGS1, Q32NB8); Glycerol-3-phosphate acyltransferase 1, mitochondrial (GPAM, Q9HCL2); Glycerol-3-phosphate dehydrogenase [NAD(+)], cytoplasmic (GPD1, P21695); Phosphatidylglycerophosphatase and protein-tyrosine phosphatase 1 (PTPMT1, Q8WUK0); 1-acyl-sn-glycerol-3-phosphate acyltransferase epsilon (AGPAT5, Q9NUQ2)

Metabolites
Anteisopentacosanoyl-CoA; CDP-DG(i-13:0/a-13:0); CDP-DG(i-13:0/a-25:0); CL(i-13:0/a-25:0/i-13:0/a-13:0); Coenzyme A; Cytidine monophosphate; Cytidine triphosphate; Dihydroxyacetone phosphate; Glycerol 3-phosphate; Hydrogen Ion; Isotridecanoyl-CoA; LPA(i-13:0/0:0); NAD; NADH; PA(i-13:0/a-25:0); PG(i-13:0/a-25:0); PGP(i-13:0/a-25:0); Phosphate; Pyrophosphate; Water

References
PMID 16678169, PMID 21173190, PMID 22409430, PMID 18238778, PMID 16460752, PMID 24549054, PMID 7772607, PMID 14702039, PMID 17974005